# Microbial metabolism in diverse environments - Pseudopropionibacterium propionicum
KEGG pathway ppc01120
Organism: Pseudopropionibacterium propionicum (Prokaryotes > Bacteria > Actinomycetota > Arachnia)
Genes are placed on KEGG's reference pathway by orthology. The organism may not use every step.
Class: Pathway map

## Pentose phosphate pathway (Pentose phosphate cycle) (module M00004, complete in this genome)
1) beta-D-Glucose 6-phosphate <=> D-Glucono-1,5-lactone 6-phosphate. beta-D-Glucose 6-phosphate + NADP+ <=> D-Glucono-1,5-lactone 6-phosphate + NADPH + H+ (R02736, EC 1.1.1.363, 1.1.1.49). Catalysed by glucose-6-phosphate 1-dehydrogenase: zwf (HMPREF9154_1077). Alternatively: beta-D-Glucose 6-phosphate + NAD+ <=> D-Glucono-1,5-lactone 6-phosphate + NADH + H+ (R10907, EC 1.1.1.363). Catalysed by glucose-6-phosphate 1-dehydrogenase: zwf.
2) D-Glucono-1,5-lactone 6-phosphate <=> 6-Phospho-D-gluconate. D-Glucono-1,5-lactone 6-phosphate + H2O <=> 6-Phospho-D-gluconate (R02035, EC 3.1.1.31). Catalysed by 6-phosphogluconolactonase: pgl (HMPREF9154_1075).
3) 6-Phospho-D-gluconate <=> D-Ribulose 5-phosphate. 6-Phospho-D-gluconate + NADP+ <=> D-Ribulose 5-phosphate + CO2 + NADPH + H+ (R01528, EC 1.1.1.44). Catalysed by 6-phosphogluconate dehydrogenase: gnd (HMPREF9154_1875). Alternatively: 6-Phospho-D-gluconate + NAD+ <=> D-Ribulose 5-phosphate + CO2 + NADH + H+ (R10221, EC 1.1.1.343). Catalysed by 6-phosphogluconate dehydrogenase: gnd.
4) D-Ribulose 5-phosphate <=> D-Xylulose 5-phosphate (R01529, EC 5.1.3.1). Catalysed by ribulose-phosphate 3-epimerase: rpe (HMPREF9154_1614).
5) From the product of step 3: D-Ribulose 5-phosphate <=> D-Ribose 5-phosphate. D-Ribose 5-phosphate <=> D-Ribulose 5-phosphate (R01056, EC 5.3.1.6). Catalysed by ribose 5-phosphate isomerase B: HMPREF9154_0699, HMPREF9154_1850, rpiB (HMPREF9154_2287).
6) D-Ribose 5-phosphate + D-Xylulose 5-phosphate <=> Sedoheptulose 7-phosphate + D-Glyceraldehyde 3-phosphate. Sedoheptulose 7-phosphate + D-Glyceraldehyde 3-phosphate <=> D-Ribose 5-phosphate + D-Xylulose 5-phosphate (R01641, EC 2.2.1.1). Catalysed by transketolase: tkt (HMPREF9154_1164).
7) Sedoheptulose 7-phosphate + D-Glyceraldehyde 3-phosphate <=> D-Erythrose 4-phosphate + D-Fructose 6-phosphate (R08575, EC 2.2.1.2). Catalysed by transaldolase: HMPREF9154_0130.
8) D-Erythrose 4-phosphate + D-Xylulose 5-phosphate <=> D-Fructose 6-phosphate + D-Glyceraldehyde 3-phosphate. D-Fructose 6-phosphate + D-Glyceraldehyde 3-phosphate <=> D-Erythrose 4-phosphate + D-Xylulose 5-phosphate (R01067, EC 2.2.1.1). Catalysed by transketolase: tkt.
9) D-Fructose 6-phosphate <=> alpha-D-Glucose 6-phosphate. alpha-D-Glucose 6-phosphate <=> D-Fructose 6-phosphate (R13199, EC 5.3.1.9). Catalysed by glucose-6-phosphate isomerase: HMPREF9154_2541.
10) alpha-D-Glucose 6-phosphate <=> beta-D-Glucose 6-phosphate (R02739, EC 5.3.1.9). Catalysed by glucose-6-phosphate isomerase: HMPREF9154_2541.

## Dissimilatory nitrate reduction, nitrate => ammonia (module M00530, complete in this genome)
1) Nitrate <=> Nitrite. Nitrite + Acceptor + H2O <=> Nitrate + Reduced acceptor (R00798, EC 1.7.99.-). Catalysed by nitrate reductase / nitrite oxidoreductase, alpha subunit: HMPREF9154_0787; nitrate reductase / nitrite oxidoreductase, beta subunit: narH (HMPREF9154_0788); nitrate reductase gamma subunit: narI (HMPREF9154_0790). Alternatively: Nitrate + Hydroquinone <=> Nitrite + Quinone + H2O (R09497, EC 1.7.5.1). Catalysed by nitrate reductase / nitrite oxidoreductase, alpha subunit: HMPREF9154_0787; nitrate reductase / nitrite oxidoreductase, beta subunit: narH; nitrate reductase gamma subunit: narI.
2) Nitrite <=> Ammonia. Ammonia + 2 H2O + 6 Ferricytochrome c <=> Nitrite + 6 Ferrocytochrome c + 6 H+ (R05712, EC 1.7.2.2). Catalysed by nitrite reductase (cytochrome c-552): nrfA (HMPREF9154_1959); cytochrome c nitrite reductase small subunit: nrfH (HMPREF9154_1960).

## Phosphate acetyltransferase-acetate kinase pathway, acetyl-CoA => acetate (module M00579, complete in this genome)
1) Acetyl-CoA <=> Acetyl phosphate. Acetyl-CoA + Orthophosphate <=> CoA + Acetyl phosphate (R00230, EC 2.3.1.8). Catalysed by phosphate acetyltransferase: pta (HMPREF9154_0302).
2) Acetyl phosphate <=> Acetate. ATP + Acetate <=> ADP + Acetyl phosphate (R00315, EC 2.7.2.1). Catalysed by acetate kinase: ackA (HMPREF9154_0301).

## Reductive citrate cycle (Arnon-Buchanan cycle) (module M00173, partly present)
1) Acetyl-CoA <=> Pyruvate. 2 Reduced ferredoxin + Acetyl-CoA + CO2 + 2 H+ <=> 2 Oxidized ferredoxin + Pyruvate + CoA (R01196, EC 1.2.7.1, 1.2.7.11). Catalysed by 2-oxoglutarate/2-oxoacid ferredoxin oxidoreductase subunit alpha: HMPREF9154_2382; 2-oxoglutarate/2-oxoacid ferredoxin oxidoreductase subunit beta: HMPREF9154_2383; pyruvate-ferredoxin/flavodoxin oxidoreductase: nifJ (HMPREF9154_0751). Alternatively: Pyruvate + CoA + Oxidized flavodoxin <=> Acetyl-CoA + CO2 + Reduced flavodoxin (R10866, EC 1.2.8.1). Catalysed by pyruvate-ferredoxin/flavodoxin oxidoreductase: nifJ.
2) Pyruvate <=> Phosphoenolpyruvate. ATP + Pyruvate + Orthophosphate <=> AMP + Phosphoenolpyruvate + Diphosphate (R00206, EC 2.7.9.1). Catalysed by pyruvate, orthophosphate dikinase: ppdK (HMPREF9154_0873).
3) Phosphoenolpyruvate <=> Oxaloacetate. Reaction R00345. No gene is listed for this step.
* Alternative to steps 2-3: Pyruvate <=> Oxaloacetate. ATP + Pyruvate + HCO3- <=> ADP + Orthophosphate + Oxaloacetate (R00344, EC 6.4.1.1). Catalysed by pyruvate carboxylase: pyc (HMPREF9154_0743).
4) Oxaloacetate <=> (S)-Malate. (S)-Malate + NAD+ <=> Oxaloacetate + NADH + H+ (R00342, EC 1.1.1.37). Catalysed by malate dehydrogenase: mdh_1 (HMPREF9154_2106), mdh_2 (HMPREF9154_2991).
5) (S)-Malate <=> Fumarate. (S)-Malate <=> Fumarate + H2O (R01082, EC 4.2.1.2). Catalysed by fumarate hydratase, class II: fumC (HMPREF9154_1099).
6) Fumarate <=> Succinate. Quinone + Succinate <=> Hydroquinone + Fumarate (R02164, EC 1.3.5.1). Catalysed by succinate dehydrogenase flavoprotein subunit: sdhA_1 (HMPREF9154_1000), sdhA_2 (HMPREF9154_1322); succinate dehydrogenase iron-sulfur subunit: HMPREF9154_1001, HMPREF9154_1323; succinate dehydrogenase cytochrome b subunit: sdhC_1 (HMPREF9154_0999), sdhC_2 (HMPREF9154_1321).
7) Succinate <=> Succinyl-CoA. Reaction R00405. No gene is listed for this step.
8) Succinyl-CoA <=> 2-Oxoglutarate. 2 Reduced ferredoxin + Succinyl-CoA + CO2 + 2 H+ <=> 2 Oxidized ferredoxin + 2-Oxoglutarate + CoA (R01197, EC 1.2.7.11, 1.2.7.3). Catalysed by 2-oxoglutarate/2-oxoacid ferredoxin oxidoreductase subunit alpha: HMPREF9154_2382; 2-oxoglutarate/2-oxoacid ferredoxin oxidoreductase subunit beta: HMPREF9154_2383.
9) 2-Oxoglutarate <=> Isocitrate. Isocitrate + NADP+ <=> 2-Oxoglutarate + CO2 + NADPH + H+ (R00267, EC 1.1.1.42). Catalysed by isocitrate dehydrogenase: HMPREF9154_2552.
10) Isocitrate <=> cis-Aconitate. Isocitrate <=> cis-Aconitate + H2O (R01900, EC 4.2.1.3). Catalysed by aconitate hydratase: acnA (HMPREF9154_1543).
11) cis-Aconitate <=> Citrate. Citrate <=> cis-Aconitate + H2O (R01325, EC 4.2.1.3). Catalysed by aconitate hydratase: acnA.
12) Citrate <=> (3S)-Citryl-CoA. Reaction R01322. No gene is listed for this step.
13) (3S)-Citryl-CoA <=> Oxaloacetate + Acetyl-CoA. Reaction R00354. No gene is listed for this step.

## Reductive pentose phosphate cycle (Calvin cycle) (module M00165, partly present)
1) CO2 + D-Ribulose 1,5-bisphosphate <=> 3-Phospho-D-glycerate. Reaction R00024. No gene is listed for this step.
2) 3-Phospho-D-glycerate <=> 3-Phospho-D-glyceroyl phosphate. ATP + 3-Phospho-D-glycerate <=> ADP + 3-Phospho-D-glyceroyl phosphate (R01512, EC 2.7.2.3). Catalysed by phosphoglycerate kinase: pgk (HMPREF9154_1068).
3) 3-Phospho-D-glyceroyl phosphate <=> D-Glyceraldehyde 3-phosphate. D-Glyceraldehyde 3-phosphate + Orthophosphate + NAD+ <=> 3-Phospho-D-glyceroyl phosphate + NADH + H+ (R01061, EC 1.2.1.12). Catalysed by glyceraldehyde 3-phosphate dehydrogenase (phosphorylating): gap (HMPREF9154_1067).
4) D-Glyceraldehyde 3-phosphate <=> Glycerone phosphate (R01015, EC 5.3.1.1). Catalysed by triosephosphate isomerase (TIM): tpiA (HMPREF9154_1069).
5) D-Glyceraldehyde 3-phosphate + Glycerone phosphate <=> D-Fructose 1,6-bisphosphate. D-Fructose 1,6-bisphosphate <=> Glycerone phosphate + D-Glyceraldehyde 3-phosphate (R01068, EC 4.1.2.13). Catalysed by fructose-bisphosphate aldolase, class I: HMPREF9154_3053; fructose-bisphosphate aldolase, class II: HMPREF9154_0604, fbaA (HMPREF9154_0919).
6) D-Fructose 1,6-bisphosphate <=> D-Fructose 6-phosphate. Reaction R00762. No gene is listed for this step.
7) D-Fructose 6-phosphate + D-Glyceraldehyde 3-phosphate <=> D-Erythrose 4-phosphate + D-Xylulose 5-phosphate. Reaction R01067 (tkt), as in step 8 of module M00004.
8) D-Erythrose 4-phosphate + Glycerone phosphate <=> Sedoheptulose 1,7-bisphosphate. Sedoheptulose 1,7-bisphosphate <=> Glycerone phosphate + D-Erythrose 4-phosphate (R01829, EC 4.1.2.13). Catalysed by fructose-bisphosphate aldolase, class I: HMPREF9154_3053; fructose-bisphosphate aldolase, class II: HMPREF9154_0604, fbaA.
9) From the product of step 7: D-Erythrose 4-phosphate + D-Fructose 6-phosphate <=> Sedoheptulose 7-phosphate + D-Glyceraldehyde 3-phosphate. Reaction R08575 (HMPREF9154_0130), as in step 7 of module M00004.
10) From the product of step 8: Sedoheptulose 1,7-bisphosphate <=> Sedoheptulose 7-phosphate. Reaction R01845. No gene is listed for this step.
11) Sedoheptulose 7-phosphate + D-Glyceraldehyde 3-phosphate <=> D-Ribose 5-phosphate + D-Xylulose 5-phosphate. Reaction R01641 (tkt), as in step 6 of module M00004.
12) D-Ribose 5-phosphate <=> D-Ribulose 5-phosphate. Reaction R01056 (HMPREF9154_0699, HMPREF9154_1850, rpiB), as in step 5 of module M00004.
13) From the product of step 11: D-Xylulose 5-phosphate <=> D-Ribulose 5-phosphate. Reaction R01529 (rpe), as in step 4 of module M00004.
14) D-Ribulose 5-phosphate <=> D-Ribulose 1,5-bisphosphate. Reaction R01523. No gene is listed for this step.

## Ascorbate degradation, ascorbate => D-xylulose-5P (module M00550, partly present)
1) Ascorbate <=> L-Ascorbate 6-phosphate. Protein N(pi)-phospho-L-histidine + Ascorbate <=> Protein histidine + L-Ascorbate 6-phosphate (R07671, EC 2.7.1.194). Catalysed by ascorbate PTS system EIIA or EIIAB component: HMPREF9154_1234; ascorbate PTS system EIIB component: HMPREF9154_1233; ascorbate PTS system EIIC component: HMPREF9154_1232.
2) L-Ascorbate 6-phosphate <=> 3-Dehydro-L-gulonate 6-phosphate. Reaction R07677. No gene is listed for this step.
3) 3-Dehydro-L-gulonate 6-phosphate <=> L-Xylulose 5-phosphate. 3-Dehydro-L-gulonate 6-phosphate + H+ <=> L-Xylulose 5-phosphate + CO2 (R07125, EC 4.1.1.85). Catalysed by 3-dehydro-L-gulonate-6-phosphate decarboxylase: HMPREF9154_1158.
4) L-Xylulose 5-phosphate <=> L-Ribulose 5-phosphate. L-Ribulose 5-phosphate <=> L-Xylulose 5-phosphate (R03244, EC 5.1.3.22). Catalysed by L-ribulose-5-phosphate 3-epimerase: HMPREF9154_1157.
5) L-Ribulose 5-phosphate <=> D-Xylulose 5-phosphate (R05850, EC 5.1.3.4). Catalysed by L-ribulose-5-phosphate 4-epimerase: HMPREF9154_1156.

## Denitrification, nitrate => nitrogen (module M00529, partly present)
1) Nitrate <=> Nitrite. Reaction R00798 (HMPREF9154_0787, narH, narI), as in step 1 of module M00530.
2) Nitrite <=> Nitric oxide. Nitric oxide + H2O + Ferricytochrome c <=> Nitrite + Ferrocytochrome c + H+ (R00783, EC 1.7.2.1). Catalysed by nitrite reductase (NO-forming): HMPREF9154_0825. Alternatively: Nitric oxide + H2O + Oxidized azurin <=> Nitrite + Reduced azurin + H+ (R00785, EC 1.7.2.1). Catalysed by nitrite reductase (NO-forming): HMPREF9154_0825.
3) Nitric oxide <=> Nitrous oxide. Reaction R00294. No gene is listed for this step.
4) Nitrous oxide <=> Nitrogen. Reaction R02804. No gene is listed for this step.

## Further reactions
* Acetyl-CoA <=> Malonyl-CoA. ATP + Acetyl-CoA + HCO3- <=> ADP + Orthophosphate + Malonyl-CoA (R00742, EC 6.4.1.2). Catalysed by acetyl-CoA/propionyl-CoA/long-chain acyl-CoA carboxylase, biotin carboxylase, biotin carboxyl carrier protein: pycA (HMPREF9154_0932).
* Propanoyl-CoA <=> (S)-Methylmalonyl-CoA. ATP + Propanoyl-CoA + HCO3- <=> ADP + Orthophosphate + (S)-Methylmalonyl-CoA (R01859, EC 6.4.1.3). Catalysed by propionyl-CoA carboxylase beta subunit: HMPREF9154_0943; acetyl-CoA/propionyl-CoA/long-chain acyl-CoA carboxylase, biotin carboxylase, biotin carboxyl carrier protein: pycA.
* (S)-Methylmalonyl-CoA <=> (R)-Methylmalonyl-CoA. (R)-Methylmalonyl-CoA <=> (S)-Methylmalonyl-CoA (R02765, EC 5.1.99.1). Catalysed by methylmalonyl-CoA/ethylmalonyl-CoA epimerase: mce (HMPREF9154_1431).
* (R)-Methylmalonyl-CoA <=> Succinyl-CoA (R00833, EC 5.4.99.2). Catalysed by methylmalonyl-CoA mutase: HMPREF9154_0412, mutA (HMPREF9154_0413).
* (2S)-Ethylmalonyl-CoA <=> (2R)-Ethylmalonyl-CoA (R09979, EC 5.1.99.1). Catalysed by methylmalonyl-CoA/ethylmalonyl-CoA epimerase: mce.
* Oxaloacetate + Acetyl-CoA <=> Citrate. Citrate + CoA <=> Acetyl-CoA + H2O + Oxaloacetate (R00351, EC 2.3.3.1). Catalysed by citrate synthase: gltA (HMPREF9154_1450).
* Isocitrate <=> Oxalosuccinate. Isocitrate + NADP+ <=> Oxalosuccinate + NADPH + H+ (R01899, EC 1.1.1.42). Catalysed by isocitrate dehydrogenase: HMPREF9154_2552.
* Oxalosuccinate <=> 2-Oxoglutarate. Oxalosuccinate <=> 2-Oxoglutarate + CO2 (R00268, EC 1.1.1.42). Catalysed by isocitrate dehydrogenase: HMPREF9154_2552.
* 2-Oxoglutarate <=> L-Glutamate. L-Glutamate + NADP+ + H2O <=> 2-Oxoglutarate + Ammonia + NADPH + H+ (R00248, EC 1.4.1.4). Catalysed by glutamate dehydrogenase (NADP+): gdhA (HMPREF9154_1115).
* 5-Oxopentanoate <=> Glutarate. 5-Oxopentanoate + NAD+ + H2O <=> Glutarate + NADH + H+ (R02401, EC 1.2.1.20). Catalysed by succinate-semialdehyde dehydrogenase / glutarate-semialdehyde dehydrogenase: HMPREF9154_1554.
* Glycine <=> L-Serine. 5,10-Methylenetetrahydrofolate + Glycine + H2O <=> Tetrahydrofolate + L-Serine (R00945, EC 2.1.2.1). Catalysed by glycine hydroxymethyltransferase: HMPREF9154_0694.
* D-Glycerate <=> 2-Phospho-D-glycerate. D-Glycerate + ATP <=> 2-Phospho-D-glycerate + ADP (R08572, EC 2.7.1.165). Catalysed by glycerate 2-kinase: HMPREF9154_2087.
* 2-Phospho-D-glycerate <=> Phosphoenolpyruvate. 2-Phospho-D-glycerate <=> Phosphoenolpyruvate + H2O (R00658, EC 4.2.1.11). Catalysed by enolase 1/2/3: eno (HMPREF9154_0592).
* trans-Cinnamate <=> cis-3-(3-Carboxyethenyl)-3,5-cyclohexadiene-1,2-diol. trans-Cinnamate + Oxygen + NADH + H+ <=> cis-3-(3-Carboxyethenyl)-3,5-cyclohexadiene-1,2-diol + NAD+ (R06783, EC 1.14.12.19). Catalysed by 3-phenylpropionate/trans-cinnamate dioxygenase ferredoxin component: ndoA (HMPREF9154_1082).
* 10-Formyltetrahydrofolate <=> 5,10-Methenyltetrahydrofolate. 5,10-Methenyltetrahydrofolate + H2O <=> 10-Formyltetrahydrofolate + H+ (R01655, EC 3.5.4.9). Catalysed by methylenetetrahydrofolate dehydrogenase (NADP+) / methenyltetrahydrofolate cyclohydrolase: HMPREF9154_2108.
* 5,10-Methenyltetrahydrofolate <=> 5,10-Methylenetetrahydrofolate. 5,10-Methylenetetrahydrofolate + NADP+ <=> 5,10-Methenyltetrahydrofolate + NADPH (R01220, EC 1.5.1.5). Catalysed by methylenetetrahydrofolate dehydrogenase (NADP+) / methenyltetrahydrofolate cyclohydrolase: HMPREF9154_2108.
* 5,10-Methylenetetrahydrofolate <=> 5-Methyltetrahydrofolate. 5-Methyltetrahydrofolate + NAD+ <=> 5,10-Methylenetetrahydrofolate + NADH + H+ (R07168, EC 1.5.1.54). Catalysed by methylenetetrahydrofolate reductase (NADH): HMPREF9154_2061.
* (2R)-3-Sulfolactate <=> 3-Sulfopyruvate. (2R)-3-Sulfolactate + NAD+ <=> 3-Sulfopyruvate + NADH + H+ (R07136, EC 1.1.1.37). Catalysed by malate dehydrogenase: mdh_1, mdh_2.
* L-Aspartate <=> 4-Phospho-L-aspartate. ATP + L-Aspartate <=> ADP + 4-Phospho-L-aspartate (R00480, EC 2.7.2.4). Catalysed by aspartate kinase: lysC (HMPREF9154_2868).
* 4-Phospho-L-aspartate <=> L-Aspartate 4-semialdehyde. L-Aspartate 4-semialdehyde + Orthophosphate + NADP+ <=> 4-Phospho-L-aspartate + NADPH + H+ (R02291, EC 1.2.1.11). Catalysed by aspartate-semialdehyde dehydrogenase: asd (HMPREF9154_0440).
* 2-Dehydro-3-deoxy-D-gluconate <=> 2-Dehydro-3-deoxy-6-phospho-D-gluconate. ATP + 2-Dehydro-3-deoxy-D-gluconate <=> ADP + 2-Dehydro-3-deoxy-6-phospho-D-gluconate (R01541, EC 2.7.1.45). Catalysed by 2-dehydro-3-deoxygluconokinase: HMPREF9154_1155.
* 3-Oxopropanoate <=> Acetyl-CoA. 3-Oxopropanoate + CoA + NAD+ <=> Acetyl-CoA + CO2 + NADH + H+ (R00705, EC 1.2.1.18, 1.2.1.27). Catalysed by malonate-semialdehyde dehydrogenase (acetylating) / methylmalonate-semialdehyde dehydrogenase: mmsA (HMPREF9154_0205).
* 3-Oxopropanoate <=> Acetyl-CoA. 3-Oxopropanoate + CoA + NADP+ <=> Acetyl-CoA + CO2 + NADPH + H+ (R00706, EC 1.2.1.18). Catalysed by malonate-semialdehyde dehydrogenase (acetylating) / methylmalonate-semialdehyde dehydrogenase: mmsA.
* D-Fructose 6-phosphate <=> D-Fructose 1,6-bisphosphate. ATP + D-Fructose 6-phosphate <=> ADP + D-Fructose 1,6-bisphosphate (R00756, EC 2.7.1.11). Catalysed by 6-phosphofructokinase 1: HMPREF9154_1493; 6-phosphofructokinase 2: pfkB (HMPREF9154_1217); ATP-dependent phosphofructokinase / diphosphate-dependent phosphofructokinase: HMPREF9154_0041.
* 2-Oxo-2,3-dihydrofuran-5-acetate <=> 3-Oxoadipate. 2-Oxo-2,3-dihydrofuran-5-acetate + H2O <=> 3-Oxoadipate (R02991, EC 3.1.1.24). Catalysed by 3-oxoadipate enol-lactonase: HMPREF9154_1191.
* (Z)-But-2-ene-1,2,3-tricarboxylate <=> (2S,3R)-3-Hydroxybutane-1,2,3-tricarboxylate. (2S,3R)-3-Hydroxybutane-1,2,3-tricarboxylate <=> (Z)-But-2-ene-1,2,3-tricarboxylate + H2O (R04425, EC 4.2.1.99). Catalysed by aconitate hydratase A / 2-methylisocitrate dehydratase: acnA.
* Succinate <=> Succinyl-CoA. Succinyl-CoA + Acetate <=> Acetyl-CoA + Succinate (R10343, EC 2.8.3.18). Catalysed by succinyl-CoA:acetate CoA-transferase: HMPREF9154_2523.
* Pyruvate <=> Phosphoenolpyruvate. ATP + Pyruvate <=> ADP + Phosphoenolpyruvate (R00200, EC 2.7.1.40). Catalysed by pyruvate kinase: pyk (HMPREF9154_1910).
* Pyruvate <=> Acetyl-CoA. Pyruvate + CoA + NAD+ <=> Acetyl-CoA + CO2 + NADH + H+ (R00209, EC 1.2.1.104). Catalysed by pyruvate dehydrogenase E1 component: aceE (HMPREF9154_1491); dihydrolipoyl dehydrogenase: lpdA_1 (HMPREF9154_0645), lpdA_2 (HMPREF9154_1580), HMPREF9154_2102; pyruvate dehydrogenase E2 component (dihydrolipoyllysine-residue acetyltransferase): HMPREF9154_0644, sucB (HMPREF9154_2104).
* Succinate semialdehyde <=> Succinate. Succinate semialdehyde + NAD+ + H2O <=> Succinate + NADH + H+ (R00713, EC 1.2.1.16). Catalysed by succinate-semialdehyde dehydrogenase / glutarate-semialdehyde dehydrogenase: HMPREF9154_1554.
* Succinate semialdehyde <=> Succinate. Succinate semialdehyde + NADP+ + H2O <=> Succinate + NADPH + H+ (R00714, EC 1.2.1.16, 1.2.1.79). Catalysed by succinate-semialdehyde dehydrogenase / glutarate-semialdehyde dehydrogenase: HMPREF9154_1554.
* Oxaloacetate <=> Phosphoenolpyruvate. GTP + Oxaloacetate <=> GDP + Phosphoenolpyruvate + CO2 (R00431, EC 4.1.1.32). Catalysed by phosphoenolpyruvate carboxykinase (GTP): HMPREF9154_0889.
* Oxaloacetate <=> Phosphoenolpyruvate. ITP + Oxaloacetate <=> IDP + Phosphoenolpyruvate + CO2 (R00726, EC 4.1.1.32). Catalysed by phosphoenolpyruvate carboxykinase (GTP): HMPREF9154_0889.
* 2-Oxoglutarate <=> Succinyl-CoA. 2-Oxoglutarate + CoA + NAD+ <=> Succinyl-CoA + CO2 + NADH + H+ (R08549, EC 1.2.1.105). Catalysed by dihydrolipoyl dehydrogenase: lpdA_1, lpdA_2, HMPREF9154_2102; multifunctional 2-oxoglutarate metabolism enzyme: sucA (HMPREF9154_1400).
* L-Glutamate <=> 4-Aminobutanoate. L-Glutamate <=> 4-Aminobutanoate + CO2 (R00261, EC 4.1.1.15). Catalysed by glutamate decarboxylase: HMPREF9154_2502.
* L-Glutamate <=> L-Glutamyl-tRNA(Glu). tRNA(Glu) + L-Glutamate + ATP <=> L-Glutamyl-tRNA(Glu) + Diphosphate + AMP (R05578, EC 6.1.1.17). Catalysed by glutamyl-tRNA synthetase: HMPREF9154_2001, gltX (HMPREF9154_2282).
* L-Glutamyl-tRNA(Glu) <=> (S)-4-Amino-5-oxopentanoate. L-Glutamyl-tRNA(Glu) + NADPH + H+ <=> (S)-4-Amino-5-oxopentanoate + tRNA(Glu) + NADP+ (R04109, EC 1.2.1.70). Catalysed by glutamyl-tRNA reductase: HMPREF9154_1802.
* (S)-4-Amino-5-oxopentanoate <=> 5-Aminolevulinate. 5-Aminolevulinate <=> (S)-4-Amino-5-oxopentanoate (R02272, EC 5.4.3.8). Catalysed by glutamate-1-semialdehyde 2,1-aminomutase: hemL (HMPREF9154_1797).
* 5-Aminolevulinate <=> Porphobilinogen. 2 5-Aminolevulinate <=> Porphobilinogen + 2 H2O (R00036, EC 4.2.1.24). Catalysed by porphobilinogen synthase: hemB (HMPREF9154_1798).
* Porphobilinogen <=> Hydroxymethylbilane. 4 Porphobilinogen + H2O <=> Hydroxymethylbilane + 4 Ammonia (R00084, EC 2.5.1.61). Catalysed by hydroxymethylbilane synthase: hemC (HMPREF9154_1799), HMPREF9154_1805.
* Hydroxymethylbilane <=> Uroporphyrinogen III. Hydroxymethylbilane <=> Uroporphyrinogen III + H2O (R03165, EC 4.2.1.75). Catalysed by uroporphyrinogen III methyltransferase / synthase: hemD (HMPREF9154_0442).
* Uroporphyrinogen III <=> Precorrin 2. 2 S-Adenosyl-L-methionine + Uroporphyrinogen III <=> 2 S-Adenosyl-L-homocysteine + Precorrin 2 (R03194, EC 2.1.1.107). Catalysed by uroporphyrin-III C-methyltransferase: cobA (HMPREF9154_1257); uroporphyrinogen III methyltransferase / synthase: hemD.
* 3-Phospho-D-glycerate <=> 3-Phosphonooxypyruvate. 3-Phospho-D-glycerate + NAD+ <=> 3-Phosphonooxypyruvate + NADH + H+ (R01513, EC 1.1.1.95). Catalysed by D-3-phosphoglycerate dehydrogenase / 2-oxoglutarate reductase: serA (HMPREF9154_1390).
* D-Fructose 6-phosphate <=> D-Fructose 1,6-bisphosphate. Diphosphate + D-Fructose 6-phosphate <=> Orthophosphate + D-Fructose 1,6-bisphosphate (R00764, EC 2.7.1.90). Catalysed by diphosphate-dependent phosphofructokinase: HMPREF9154_1570; ATP-dependent phosphofructokinase / diphosphate-dependent phosphofructokinase: HMPREF9154_0041.
* D-Ribose 5-phosphate <=> 5-Phospho-alpha-D-ribose 1-diphosphate. ATP + D-Ribose 5-phosphate <=> AMP + 5-Phospho-alpha-D-ribose 1-diphosphate (R01049, EC 2.7.6.1). Catalysed by ribose-phosphate pyrophosphokinase: prs_1 (HMPREF9154_0568), prs_2 (HMPREF9154_3106).
* L-Serine <=> O-Acetyl-L-serine. L-Serine + Acetyl-CoA <=> O-Acetyl-L-serine + CoA (R00586, EC 2.3.1.30). Catalysed by serine O-acetyltransferase: cysE (HMPREF9154_0931).
* Hydrogen sulfide + O-Acetyl-L-serine <=> Acetate + L-Cysteine. O-Acetyl-L-serine + Hydrogen sulfide <=> L-Cysteine + Acetate (R00897, EC 2.5.1.47). Catalysed by cysteine synthase: cysK (HMPREF9154_2131).
* L-Serine <=> 5,10-Methylenetetrahydromethanopterin. L-Serine + 5,6,7,8-Tetrahydromethanopterin <=> 5,10-Methylenetetrahydromethanopterin + Glycine + H2O (R09099, EC 2.1.2.1). Catalysed by glycine hydroxymethyltransferase: HMPREF9154_0694.
* 2-Phospho-D-glycerate <=> 3-Phospho-D-glycerate (R01518, EC 5.4.2.11). Catalysed by 2,3-bisphosphoglycerate-dependent phosphoglycerate mutase: gpmA (HMPREF9154_0676), HMPREF9154_1462.
* alpha-D-Glucose 6-phosphate <=> beta-D-Fructose 6-phosphate (R02740, EC 5.3.1.9). Catalysed by glucose-6-phosphate isomerase: HMPREF9154_2541.
* Maleylpyruvate <=> 3-Fumarylpyruvate (R03868, EC 5.2.1.4). Catalysed by maleylpyruvate isomerase: HMPREF9154_1893.
* L-Aspartate 4-semialdehyde <=> (2S,4S)-4-Hydroxy-2,3,4,5-tetrahydrodipicolinate. L-Aspartate 4-semialdehyde + Pyruvate <=> (2S,4S)-4-Hydroxy-2,3,4,5-tetrahydrodipicolinate + H2O (R10147, EC 4.3.3.7). Catalysed by 4-hydroxy-tetrahydrodipicolinate synthase: dapA (HMPREF9154_1182).
* Ammonia <=> L-Glutamine. ATP + L-Glutamate + Ammonia <=> ADP + Orthophosphate + L-Glutamine (R00253, EC 6.3.1.2). Catalysed by glutamine synthetase: HMPREF9154_1209, glnA (HMPREF9154_1223), HMPREF9154_2617.
* Acrylic acid <=> Acrylamide. Acrylic acid + Ammonia <=> Acrylamide + H2O (R05551, EC 3.5.1.4). Catalysed by amidase: HMPREF9154_1050.
* O-Succinyl-L-homoserine + Hydrogen sulfide <=> L-Homocysteine + Succinate (R01288, EC 2.5.1.48). Catalysed by cystathionine gamma-synthase: HMPREF9154_0718.
* Thiosulfate <=> Sulfite. Thiosulfate + Cyanide ion <=> Sulfite + Thiocyanate (R01931, EC 2.8.1.1). Catalysed by thiosulfate/3-mercaptopyruvate sulfurtransferase: HMPREF9154_1600.
* D-Glucose 1-phosphate <=> UDP-glucose. UTP + D-Glucose 1-phosphate <=> Diphosphate + UDP-glucose (R00289, EC 2.7.7.9). Catalysed by UTP--glucose-1-phosphate uridylyltransferase: HMPREF9154_2602.
* UDP-glucose <=> UDP-glucuronate. UDP-glucose + H2O + 2 NAD+ <=> UDP-glucuronate + 2 NADH + 2 H+ (R00286, EC 1.1.1.22). Catalysed by UDPglucose 6-dehydrogenase: HMPREF9154_0198, HMPREF9154_2721.
* O-Phospho-L-serine <=> L-Serine. O-Phospho-L-serine + H2O <=> L-Serine + Orthophosphate (R00582, EC 3.1.3.3). Catalysed by phosphoserine phosphatase: serB (HMPREF9154_2522).
* D-Fructose 1-phosphate <=> Glycerone phosphate. D-Fructose 1-phosphate <=> Glycerone phosphate + D-Glyceraldehyde (R02568, EC 4.1.2.13). Catalysed by fructose-bisphosphate aldolase, class I: HMPREF9154_3053; fructose-bisphosphate aldolase, class II: HMPREF9154_0604, fbaA.
* alpha-D-Glucose <=> beta-D-Glucose (R01602, EC 5.1.3.3). Catalysed by aldose 1-epimerase: HMPREF9154_1374.
* beta-D-Glucose <=> beta-D-Glucose 6-phosphate. ATP + beta-D-Glucose <=> ADP + beta-D-Glucose 6-phosphate (R01600, EC 2.7.1.2). Catalysed by glucokinase: HMPREF9154_0309.
* beta-D-Glucose <=> beta-D-Glucose 6-phosphate. Polyphosphate + beta-D-Glucose <=> Polyphosphate + beta-D-Glucose 6-phosphate (R02187, EC 2.7.1.63). Catalysed by polyphosphate glucokinase: ppgK (HMPREF9154_2711).
* alpha-D-Glucose <=> alpha-D-Glucose 6-phosphate. ATP + alpha-D-Glucose <=> ADP + alpha-D-Glucose 6-phosphate (R01786, EC 2.7.1.2). Catalysed by glucokinase: HMPREF9154_0309.
* alpha-D-Glucose <=> alpha-D-Glucose 6-phosphate. Polyphosphate + alpha-D-Glucose <=> Polyphosphate + alpha-D-Glucose 6-phosphate (R02189, EC 2.7.1.63). Catalysed by polyphosphate glucokinase: ppgK.
* D-Glucose 1-phosphate <=> alpha-D-Glucose 6-phosphate (R00959, EC 5.4.2.2). Catalysed by phosphoglucomutase: pgm (HMPREF9154_1435).
* myo-Inositol <=> 2,4,6/3,5-Pentahydroxycyclohexanone. myo-Inositol + NAD+ <=> 2,4,6/3,5-Pentahydroxycyclohexanone + NADH + H+ (R01183, EC 1.1.1.18). Catalysed by myo-inositol 2-dehydrogenase / D-chiro-inositol 1-dehydrogenase: idhA (HMPREF9154_0128), HMPREF9154_0169.
* 2,4,6/3,5-Pentahydroxycyclohexanone <=> 3D-3,5/4-Trihydroxycyclohexane-1,2-dione. 2,4,6/3,5-Pentahydroxycyclohexanone <=> 3D-3,5/4-Trihydroxycyclohexane-1,2-dione + H2O (R02782, EC 4.2.1.44). Catalysed by inosose dehydratase: HMPREF9154_0127, HMPREF9154_0184.
* 3D-3,5/4-Trihydroxycyclohexane-1,2-dione <=> 5-Deoxy-D-glucuronate. 3D-3,5/4-Trihydroxycyclohexane-1,2-dione + H2O <=> 5-Deoxy-D-glucuronate (R08603, EC 3.7.1.22). Catalysed by 3D-(3,5/4)-trihydroxycyclohexane-1,2-dione acylhydrolase (decyclizing): HMPREF9154_0145.
* 5-Deoxy-D-glucuronate <=> 2-Deoxy-5-keto-D-gluconic acid (R08503, EC 5.3.1.30). Catalysed by 5-deoxy-glucuronate isomerase: HMPREF9154_0144.
* 2-Deoxy-5-keto-D-gluconic acid <=> 2-Deoxy-5-keto-D-gluconic acid 6-phosphate. 2-Deoxy-5-keto-D-gluconic acid + ATP <=> 2-Deoxy-5-keto-D-gluconic acid 6-phosphate + ADP (R05661, EC 2.7.1.92). Catalysed by 5-dehydro-2-deoxygluconokinase: HMPREF9154_0143.
* Pyridoxamine <=> Pyridoxal. Pyridoxamine + H2O + Oxygen <=> Pyridoxal + Ammonia + Hydrogen peroxide (R01710, EC 1.4.3.5). Catalysed by pyridoxamine 5'-phosphate oxidase: pdxH (HMPREF9154_0990).
* Pyridoxine <=> Pyridoxal. Pyridoxine + Oxygen <=> Pyridoxal + Hydrogen peroxide (R01711, EC 1.4.3.5). Catalysed by pyridoxamine 5'-phosphate oxidase: pdxH.
* L-Homoserine <=> O-Phospho-L-homoserine. ATP + L-Homoserine <=> ADP + O-Phospho-L-homoserine (R01771, EC 2.7.1.39). Catalysed by homoserine kinase: thrB (HMPREF9154_1406).
* O-Phospho-L-homoserine <=> L-Threonine. O-Phospho-L-homoserine + H2O <=> L-Threonine + Orthophosphate (R01466, EC 4.2.3.1). Catalysed by threonine synthase: thrC (HMPREF9154_2802).
* L-Homoserine <=> L-Aspartate 4-semialdehyde. L-Homoserine + NAD+ <=> L-Aspartate 4-semialdehyde + NADH + H+ (R01773, EC 1.1.1.3). Catalysed by homoserine dehydrogenase: hom (HMPREF9154_1405).
* L-Homoserine <=> L-Aspartate 4-semialdehyde. L-Homoserine + NADP+ <=> L-Aspartate 4-semialdehyde + NADPH + H+ (R01775, EC 1.1.1.3). Catalysed by homoserine dehydrogenase: hom.
* L-Homoserine <=> O-Succinyl-L-homoserine. Succinyl-CoA + L-Homoserine <=> CoA + O-Succinyl-L-homoserine (R01777, EC 2.3.1.46). Catalysed by homoserine O-acetyltransferase/O-succinyltransferase: metX (HMPREF9154_1589).
* Androstenedione <=> Androsta-1,4-diene-3,17-dione. Androstenedione + Acceptor <=> Androsta-1,4-diene-3,17-dione + Reduced acceptor (R09884, EC 1.3.99.4). Catalysed by 3-oxosteroid 1-dehydrogenase: HMPREF9154_1971.
* L-Rhamnulose <=> L-Rhamnulose 1-phosphate. ATP + L-Rhamnulose <=> ADP + L-Rhamnulose 1-phosphate (R03014, EC 2.7.1.5). Catalysed by rhamnulokinase: HMPREF9154_0925.
* (S)-Lactate <=> Pyruvate. (S)-Lactate + NAD+ <=> Pyruvate + NADH + H+ (R00703, EC 1.1.1.27). Catalysed by L-lactate dehydrogenase: HMPREF9154_0569.
* N-Succinyl-LL-2,6-diaminoheptanedioate <=> LL-2,6-Diaminoheptanedioate. N-Succinyl-LL-2,6-diaminoheptanedioate + H2O <=> Succinate + LL-2,6-Diaminoheptanedioate (R02734, EC 3.5.1.18). Catalysed by succinyl-diaminopimelate desuccinylase: dapE (HMPREF9154_1174).
* LL-2,6-Diaminoheptanedioate <=> meso-2,6-Diaminoheptanedioate (R02735, EC 5.1.1.7). Catalysed by diaminopimelate epimerase: dapF (HMPREF9154_1378).
* meso-2,6-Diaminoheptanedioate <=> L-Lysine. meso-2,6-Diaminoheptanedioate <=> L-Lysine + CO2 (R00451, EC 4.1.1.20). Catalysed by diaminopimelate decarboxylase: lysA (HMPREF9154_1403).
* L-Fucose <=> L-Fuculose (R03163, EC 5.3.1.25, 5.3.1.3). Catalysed by L-fucose/D-arabinose isomerase: fucI (HMPREF9154_0923).
* D-Fructose <=> D-Fructose 1-phosphate. Protein N(pi)-phospho-L-histidine + D-Fructose <=> Protein histidine + D-Fructose 1-phosphate (R03232, EC 2.7.1.202). Catalysed by fructose PTS system EIIA component: ptsP_2 (HMPREF9154_0869).
* 2-Carboxy-2,5-dihydro-5-oxofuran-2-acetate <=> 2-Oxo-2,3-dihydrofuran-5-acetate. 2-Carboxy-2,5-dihydro-5-oxofuran-2-acetate <=> 2-Oxo-2,3-dihydrofuran-5-acetate + CO2 (R03470, EC 4.1.1.44). Catalysed by 4-carboxymuconolactone decarboxylase: HMPREF9154_0079.
* D-Allose 6-phosphate <=> D-Allulose 6-phosphate (R09030, EC 5.3.1.6). Catalysed by ribose 5-phosphate isomerase B: HMPREF9154_0699, HMPREF9154_1850, rpiB.
* O-Phospho-L-serine <=> 3-Phosphonooxypyruvate. O-Phospho-L-serine + 2-Oxoglutarate <=> 3-Phosphonooxypyruvate + L-Glutamate (R04173, EC 2.6.1.52). Catalysed by phosphoserine aminotransferase: HMPREF9154_0745.
* 2,3,4,5-Tetrahydrodipicolinate <=> (2S,4S)-4-Hydroxy-2,3,4,5-tetrahydrodipicolinate. 2,3,4,5-Tetrahydrodipicolinate + NAD+ + H2O <=> (2S,4S)-4-Hydroxy-2,3,4,5-tetrahydrodipicolinate + NADH + H+ (R04198, EC 1.17.1.8). Catalysed by 4-hydroxy-tetrahydrodipicolinate reductase: HMPREF9154_1284.
* 2,3,4,5-Tetrahydrodipicolinate <=> (2S,4S)-4-Hydroxy-2,3,4,5-tetrahydrodipicolinate. 2,3,4,5-Tetrahydrodipicolinate + NADP+ + H2O <=> (2S,4S)-4-Hydroxy-2,3,4,5-tetrahydrodipicolinate + NADPH + H+ (R04199, EC 1.17.1.8). Catalysed by 4-hydroxy-tetrahydrodipicolinate reductase: HMPREF9154_1284.
* 2,3,4,5-Tetrahydrodipicolinate <=> N-Succinyl-2-L-amino-6-oxoheptanedioate. Succinyl-CoA + 2,3,4,5-Tetrahydrodipicolinate + H2O <=> CoA + N-Succinyl-2-L-amino-6-oxoheptanedioate (R04365, EC 2.3.1.117). Catalysed by 2,3,4,5-tetrahydropyridine-2,6-dicarboxylate N-succinyltransferase: dapD (HMPREF9154_1173).
* N-Succinyl-LL-2,6-diaminoheptanedioate <=> N-Succinyl-2-L-amino-6-oxoheptanedioate. N-Succinyl-LL-2,6-diaminoheptanedioate + 2-Oxoglutarate <=> N-Succinyl-2-L-amino-6-oxoheptanedioate + L-Glutamate (R04475, EC 2.6.1.17). Catalysed by acetylornithine/N-succinyldiaminopimelate aminotransferase: HMPREF9154_2028.
* Phenylpropanoate <=> cis-3-(Carboxy-ethyl)-3,5-cyclo-hexadiene-1,2-diol. Phenylpropanoate + Oxygen + NADH + H+ <=> cis-3-(Carboxy-ethyl)-3,5-cyclo-hexadiene-1,2-diol + NAD+ (R06782, EC 1.14.12.19). Catalysed by 3-phenylpropionate/trans-cinnamate dioxygenase ferredoxin component: ndoA.
* 2-Phenylacetamide <=> Phenylacetic acid. 2-Phenylacetamide + H2O <=> Phenylacetic acid + Ammonia (R02540, EC 3.5.1.4). Catalysed by amidase: HMPREF9154_1050.
* Benzamide <=> Benzoate. Benzamide + H2O <=> Benzoate + Ammonia (R05590, EC 3.5.1.4). Catalysed by amidase: HMPREF9154_1050.
* Trinitrotoluene <=> 4-Hydroxylamino-2,6-dinitrotoluene. Trinitrotoluene + 2 NADPH + 2 H+ <=> 4-Hydroxylamino-2,6-dinitrotoluene + 2 NADP+ + H2O (R08014, EC 1.-.-.-). Catalysed by N-ethylmaleimide reductase: HMPREF9154_0164.
* Trinitrotoluene <=> 4-Hydroxylamino-2,6-dinitrotoluene. Trinitrotoluene + 2 NADH + 2 H+ <=> 4-Hydroxylamino-2,6-dinitrotoluene + 2 NAD+ + H2O (R08017, EC 1.-.-.-). Catalysed by N-ethylmaleimide reductase: HMPREF9154_0164.
* Trinitrotoluene <=> 2-Hydroxylamino-4,6-dinitrotoluene. Trinitrotoluene + 2 NADH + 2 H+ <=> 2-Hydroxylamino-4,6-dinitrotoluene + 2 NAD+ + H2O (R08042, EC 1.-.-.-). Catalysed by N-ethylmaleimide reductase: HMPREF9154_0164.
* 1D-chiro-Inositol <=> 1-Keto-D-chiro-inositol. 1D-chiro-Inositol + NAD+ <=> 1-Keto-D-chiro-inositol + NADH + H+ (R09951, EC 1.1.1.369). Catalysed by myo-inositol 2-dehydrogenase / D-chiro-inositol 1-dehydrogenase: idhA, HMPREF9154_0169.

## Other genes on the map
* HMPREF9154_0927: RbsD/FucU transport family protein [K02431; EC 5.1.3.29]

## Modules complete in this genome
* Pentose phosphate pathway (Pentose phosphate cycle) (M00004)
* Pentose phosphate pathway, oxidative phase, glucose-6P => ribulose-5P (M00006)
* Pentose phosphate pathway, non-oxidative phase, fructose-6P => ribose-5P (M00007)
* Dissimilatory nitrate reduction, nitrate => ammonia (M00530)
* Phosphate acetyltransferase-acetate kinase pathway, acetyl-CoA => acetate (M00579)
